Glycerophospholipid metabolism in Ligilactobacillus salivarius
Subsystem of 1624.699 (emmamglass/ProbioticsAndWomensHealth), a genome-scale metabolic model of Ligilactobacillus salivarius. It holds 13 reactions and 10 genes.
The model file names no subsystems; reactions are grouped by the subsystem or pathway that their identifiers have in BiGG, VMH, KEGG or MetaCyc, so a group may be only a fragment of its pathway.
Identifiers like lsi:HN6_00505 are KEGG genes, often of other species, which seem to stand in for this genome's matching genes.

- CTP + 1,2-diacyl-sn-glycerol 3-phosphate <-> CDP-diacylglycerol + PPi in the cytosol. CTP:phosphatidate cytidyltransferase (EC 2.7.7.41), encoded by lsi:HN6_00505.
- Glycerol-3-phosphate + CDP-diacylglycerol <-> Phosphatidylglycerophosphate + CMP + H+ in the cytosol. CDPdiacylglycerol:sn-glycerol-3-phosphate 3-phosphatidyltransferase (EC 2.7.8.5), encoded by lsl:LSL_1131.
- 2 Phosphatidylglycerol <-> Cardiolipin + Glycerol in the cytosol. cardiolipin synthase (EC 2.7.8.-), encoded by lsl:LSL_0673.
- L-1-Lysophosphatidylethanolamine + H2O <-> Carboxylic acid + H+ + Glycerophosphoethanolamine in the cytosol. L-2-Lysophosphatidylethanolamine aldehydohydrolase (EC 3.1.1.5), encoded by rhg:EXZ61_03770.
- L-2-Lysophosphatidylethanolamine + H2O <-> Carboxylic acid + H+ + Glycerophosphoethanolamine in the cytosol. 1-Acyl-sn-glycero-3-phosphoethanolamine aldehydohydrolase (EC 3.1.1.5), encoded by rhg:EXZ61_03770.
- 2-Lysolecithin + H2O <-> Carboxylic acid + H+ + Glycerophosphocholine in the cytosol. 2-Lysophosphatidylcholine Acylhydrolase (EC 3.1.1.5), encoded by rhg:EXZ61_03770.
- Glycerophosphocholine + H2O -> Choline + H+ + Glycerol-3-phosphate in the cytosol. Sn-Glycero-3-Phosphocholine Glycerophosphohydrolase (EC 3.1.4.2, 3.1.4.46), encoded by bths:CNY62_10910 or lsj:LSJ_1751 or lsi:HN6_01345.
- Glycerol-3-phosphate + O2 -> H2O2 + Glycerone-phosphate in the cytosol. Glycerol-3-Phosphate Oxidase (EC 1.1.3.21), encoded by lsl:LSL_0111.
- NAD + Glycerol-3-phosphate <-> NADH + H+ + Glycerone-phosphate in the cytosol. 1.1.1.8-RXN (EC 1.1.1.94), encoded by lsi:HN6_00307.
- NADP + Glycerol-3-phosphate <-> NADPH + H+ + Glycerone-phosphate in the cytosol. Glycerol-3-Phosphate Dehydrogenase (Nad(P)+)-(Nadp) (EC 1.1.1.94), encoded by lsi:HN6_00307.
- CTP + Glycerol-3-phosphate <-> CDPglycerol + PPi in the cytosol. CTP:sn-glycerol-3-phosphate cytidylyltransferase (EC 2.7.7.39), encoded by lde:LDBND_1783.
- 3-Lysolecithin + H2O <-> Fatty acid + H+ + Glycerophosphocholine in the cytosol. 2-Acyl-sn-glycero-3-phosphocholine acylhydrolase (EC 3.1.1.5), encoded by rhg:EXZ61_03770.
- Glycerophosphoethanolamine + H2O -> Aminoethanol + H+ + Glycerol-3-phosphate in the cytosol. Glycerophosphodiester phosphodiesterase (Glycerophosphoethanolamine) (EC 3.1.4.2, 3.1.4.46), encoded by bths:CNY62_10910 or lsj:LSJ_1751 or lsi:HN6_01345.

Genes: lsi:HN6_00505, lsl:LSL_0111, bths:CNY62_10910, lsj:LSJ_1751, lsi:HN6_01345, lsi:HN6_00307, lsl:LSL_1131, lde:LDBND_1783, lsl:LSL_0673, rhg:EXZ61_03770